One subsystem of GCA_010120595.1 (dienerlab/2026_strain_course), a genome-scale metabolic model of an organism or community that the file does not name: 6 reactions and 1 gene.

reaction | equation | compartment | EC | gene rule | PMID
GTP 7,8-8,9-dihydrolase | H2O + GTP → 2 H+ + Formate + 7,8-Dihydroneopterin 3'-triphosphate | cytosol | 3.5.4.16 | CP038020_1_2099 | -
formamidopyrimidine nucleoside triphosphate amidohydrolase | H2O + Formamidopyrimidine nucleoside triphosphate ⇌ H+ + Formate + 2,5-Diaminopyrimidine nucleoside triphosphate | cytosol | 3.5.4.16 | CP038020_1_2099 | -
2,5-Diaminopyrimidine nucleoside triphosphate mutase | 2,5-Diaminopyrimidine nucleoside triphosphate ⇌ 2,5-Diamino-6-(5'-triphosphoryl-3',4'-trihydroxy-2'-oxopentyl)- amino-4-oxopyrimidine | cytosol | 3.5.4.16 | CP038020_1_2099 | -
2-Amino-4-hydroxy-6-(erythro-1,2,3-trihydroxypropyl) dihydropteridine triphosphate hydrolase | 2,5-Diamino-6-(5'-triphosphoryl-3',4'-trihydroxy-2'-oxopentyl)- amino-4-oxopyrimidine → H2O + 7,8-Dihydroneopterin 3'-triphosphate | cytosol | 3.5.4.16 | CP038020_1_2099 | -
GTP 8,9-hydrolase | H2O + GTP → H+ + Formamidopyrimidine nucleoside triphosphate | cytosol | 3.5.4.16 | CP038020_1_2099 | -
2-amino-4-hydroxy-6-(D-erythro-1,2,3-trihydroxypropyl)-7,8-dihydropteridine glycolaldehyde-lyase | Dihydroneopterin → 6-hydroxymethyl dihydropterin + Glycolaldehyde | cytosol | 4.1.2.25 | - | -

Subsystem: 6-hydroxymethyl-dihydropterin diphosphate biosynthesis I